Transport [c, lp] in Saccharomyces cerevisiae S288C
Subsystem of Model Exported from COBRA Toolbox (hongzhonglu/yeast_GEM_multi_omics_analysis), a genome-scale metabolic model of Saccharomyces cerevisiae S288C. It holds 34 reactions.

1. ergosterol transport (r_1759)
   ergosterol (s_0666) <-> ergosterol (s_0669)  (cytoplasm)

2. H+ diffusion (r_1827)
   H+ (s_0794) <-> H+ (s_0798)  (cytoplasm)

3. coenzyme A: cytoplasm to LP (r_2125)
   CoA (s_0529) <-> CoA (s_0531)  (cytoplasm)
   Note: MetaNetX ID curated (PR #220)

4. hexadecanoate (n-C16:0) transport, cytoplasm-lipid particle (r_3571)
   palmitate (s_1286) <-> palmitate (s_2846)  (cytoplasm)

5. hexadecenoate (n-C16:1) transport, cytoplasm-lipid particle (r_3572)
   palmitoleate (s_1293) <-> palmitoleate (s_2848)  (cytoplasm)

6. octadecanoate (n-C18:0) transport, cytoplasm-lipid particle (r_3573)
   stearate (s_1449) <-> stearate (s_2850)  (cytoplasm)

7. octadecenoate (n-C18:1) transport, cytoplasm-lipid particle (r_3574)
   oleate (s_1260) <-> oleate (s_2852)  (cytoplasm)

8. lauroyl-CoA transport, cytoplasm-lipid particle (r_3575)
   lauroyl-CoA (s_1073) <-> lauroyl-CoA (s_2843)  (cytoplasm)

9. myristoyl-CoA transport, cytoplasm-lipid particle (r_3576)
   myristoyl-CoA (s_1176) <-> myristoyl-CoA (s_2845)  (cytoplasm)

10. palmitoyl-CoA transport, cytoplasm-lipid particle (r_3577)
   palmitoyl-CoA (s_1302) <-> palmitoyl-CoA (s_2847)  (cytoplasm)

11. palmitoleoyl-CoA transport, cytoplasm-lipid particle (r_3578)
   palmitoleoyl-CoA(4-) (s_2877) <-> palmitoleoyl-CoA(4-) (s_2849)  (cytoplasm)

12. stearoyl-CoA transport, cytoplasm-lipid particle (r_3579)
   stearoyl-CoA (s_1454) <-> stearoyl-CoA (s_2851)  (cytoplasm)

13. oleoyl-CoA transport, cytoplasm-lipid particle (r_3580)
   oleoyl-CoA (s_1262) <-> oleoyl-CoA (s_2853)  (cytoplasm)

14. glycerol 3-phosphate transport, cytoplasm-lipid particle (r_3581)
   glycerol 3-phosphate (s_0767) <-> glycerol 3-phosphate (s_0769)  (cytoplasm)

15. dihydroxyacetone phosphate transport, cytoplasm-lipid particle (r_3582)
   dihydroxyacetone phosphate (s_0629) <-> dihydroxyacetone phosphate (s_0631)  (cytoplasm)

16. NADPH transport, cytoplasm-lipid particle (r_3583)
   NADPH (s_1212) <-> NADPH (s_2952)  (cytoplasm)

17. NADP(+) transport, cytoplasm-lipid particle (r_3584)
   NADP(+) (s_1207) <-> NADP(+) (s_2953)  (cytoplasm)

18. ATP transport, cytoplasm-lipid particle (r_3585)
   ATP (s_0434) <-> ATP (s_2840)  (cytoplasm)

19. AMP transport, cytoplasm-lipid particle (r_3586)
   AMP (s_0423) <-> AMP (s_2842)  (cytoplasm)

20. diphosphate transport, cytoplasm-lipid particle (r_3587)
   diphosphate (s_0633) <-> diphosphate (s_0635)  (cytoplasm)

21. diglyceride (1-16:0, 2-16:1) transport, cytoplasm-lipid particle (r_3588)
   diglyceride (1-16:0, 2-16:1) (s_3497) <-> diglyceride (1-16:0, 2-16:1) (s_3043)  (cytoplasm)

22. diglyceride (1-16:1, 2-16:1) transport, cytoplasm-lipid particle (r_3589)
   diglyceride (1-16:1, 2-16:1) (s_3500) <-> diglyceride (1-16:1, 2-16:1) (s_3047)  (cytoplasm)

23. diglyceride (1-18:0, 2-16:1) transport, cytoplasm-lipid particle (r_3590)
   diglyceride (1-18:0, 2-16:1) (s_3502) <-> diglyceride (1-18:0, 2-16:1) (s_3051)  (cytoplasm)

24. diglyceride (1-18:1, 2-16:1) transport, cytoplasm-lipid particle (r_3591)
   diglyceride (1-18:1, 2-16:1) (s_3504) <-> diglyceride (1-18:1, 2-16:1) (s_3055)  (cytoplasm)

25. diglyceride (1-16:0, 2-18:1) transport, cytoplasm-lipid particle (r_3592)
   diglyceride (1-16:0, 2-18:1) (s_3506) <-> diglyceride (1-16:0, 2-18:1) (s_3045)  (cytoplasm)

26. diglyceride (1-16:1, 2-18:1) transport, cytoplasm-lipid particle (r_3593)
   diglyceride (1-16:1, 2-18:1) (s_3508) <-> diglyceride (1-16:1, 2-18:1) (s_3049)  (cytoplasm)

27. diglyceride (1-18:0, 2-18:1) transport, cytoplasm-lipid particle (r_3594)
   diglyceride (1-18:0, 2-18:1) (s_3510) <-> diglyceride (1-18:0, 2-18:1) (s_3053)  (cytoplasm)

28. diglyceride (1-18:1, 2-18:1) transport, cytoplasm-lipid particle (r_3595)
   diglyceride (1-18:1, 2-18:1) (s_3512) <-> diglyceride (1-18:1, 2-18:1) (s_3057)  (cytoplasm)

29. H2O transport, cytoplasm-lipid particle (r_3596)
   H2O (s_0803) <-> H2O (s_3657)  (cytoplasm)

30. glycerol transport, lipid particle-cytoplasm (r_3597)
   glycerol (s_3684) <-> glycerol (s_0765)  (cytoplasm)

31. docosanoyl-CoA transport, lipid particle-cytoplasm (r_3598)
   docosanoyl-CoA (s_2872) <-> docosanoyl-CoA (s_2880)  (cytoplasm)

32. tetracosanoyl-CoA transport, lipid particle-cytoplasm (r_3599)
   tetracosanoyl-CoA (s_2874) <-> tetracosanoyl-CoA (s_1479)  (cytoplasm)

33. hexacosanoyl-CoA transport, lipid particle-cytoplasm (r_3600)
   hexacosanoyl-CoA (s_2876) <-> hexacosanoyl-CoA (s_0816)  (cytoplasm)

34. farnesyl diphosphate transport (r_4604)
   farnesyl diphosphate (s_0190) <-> farnesyl diphosphate (s_0692)  (cytoplasm)